Pathway: Nucleotide excision repair - Mycobacterium sp. MOTT36Y
KEGG pathway mmm03420
Organism: Mycobacterium sp. MOTT36Y (Prokaryotes > Bacteria > Actinomycetota > Mycobacterium)
Genes are placed on KEGG's reference pathway by orthology. The organism may not use every step.
Class: Genetic Information Processing > Replication and repair

## Genes
- ligA (W7S_18455): NAD-dependent DNA ligase LigA [K01972; EC 6.5.1.2]
- W7S_14875: DNA polymerase I [K02335; EC 2.7.7.7]
- W7S_04650: ATP-dependent DNA helicase PcrA [K03657; EC 5.6.2.4]
- W7S_10070: DNA/RNA helicase [K03657; EC 5.6.2.4]
- W7S_19950: hypothetical protein [K03657; EC 5.6.2.4]
- W7S_19970: hypothetical protein [K03657; EC 5.6.2.4]
- W7S_09650: ABC transporter [K03701]
- uvrA (W7S_14775): excinuclease ABC subunit A [K03701]
- W7S_14800: excinuclease ABC subunit B [K03702]
- uvrC (W7S_16065): excinuclease ABC subunit C [K03703]
- W7S_05210: transcription-repair coupling factor [K03723; EC 5.6.2.4]
- W7S_04235: DNA or RNA helicase of superfamily protein II [K10843; EC 5.6.2.4]
